Cardiolipin Biosynthesis CL(10:0/14:1(9Z)/22:0/24:1(9Z)) (SMP0003918, PW004716)

Organism: Saccharomyces cerevisiae
Category: Metabolite Pathway / Metabolic

Description:
The biosynthesis of cardiolipin (CL) begins in the endoplasmic reticulum. Glycerone phosphate interacts with an NADPH resulting in the release of NADP and glycerol 3-phosphate. Glycerol 3-phosphate reacts with glycerol-3-phosphate O-acyltransferase resulting in the release of 1-acyl-sn-glycerol 3-phosphate (lysophosphatidic acid or LysoPA). The resulting compound reacts with an acyl-CoA via lysophosphatidate acyltransferase, resulting in the release of a phosphatidic acid (PA or 1,2-diacyl-sn-glycerol 3-phosphate). Phosphatidic acid is transported to the mitochondrial outer membrane. Once in, it gets transported into the mitochondrial inner membrane. The phosphatidic acid reacts with cytidine triphosphate through a phosphatidate cytidyltransferase resulting in the release of a CDP-diacylglycerol (CDP-DG). The resulting compound reacts with a glycerol 3-phosphate through a CDP-diacylglycerol-glycerol-3-phosphate 3-phosphatidyltransferase resulting in the release of cytidine monophosphate and phosphatidylglycerophosphate (PGP). PGP reacts with phosphatidylglycerophosphatase GEP4 resulting in the release of phosphatidylglycerol (PG). PG reacts with a CDP-DG through a cardiolipin synthase resulting in the release of CL and cytidine monophosphate. Cardiolipin remodelling begins with the removal of an acyl chain to form 1-monolysocardiolipin (1-MLCL) via the lipase Cld1p. This is followed by the enzyme Taz1p transferring an acyl chain from a phospholipid (e.g. phosphatidylcholine) to reform cardiolipin.

Proteins:
Glycerol-3-phosphate O-acyltransferase 2 (GPT2, P36148); Glycerol-3-phosphate O-acyltransferase 1 (SCT1, P32784); acyl-CoA:lyso-phospholipid acyltransferase (ALE1, Q08548); Probable 1-acyl-sn-glycerol-3-phosphate acyltransferase (SLC1, P33333); Lipase 4 (TGL4, P36165); Lysophosphatidic acid:oleoyl-CoA acyltransferase 1 (LOA1, Q06508); Lipase 5 (TGL5, Q12043); CDP-diacylglycerol--glycerol-3-phosphate 3-phosphatidyltransferase (PGS1, P25578); Phosphatidate cytidylyltransferase, mitochondrial (TAM41, P53230); Phosphatidylglycerophosphatase GEP4, mitochondrial (GEP4, P38812); Protein UPS1, mitochondrial (UPS1, Q05776); Mitochondrial distribution and morphology protein 34 (MDM34, P53083); Phosphatidate cytidylyltransferase (CDS1, P38221); Mitochondrial distribution and morphology protein 35 (MDM35, O60200); Maintenance of mitochondrial morphology protein 1 (MMM1, P41800); Mitochondrial distribution and morphology protein 10 (MDM10, P18409); Mitochondrial distribution and morphology protein 12 (MDM12, Q92328); Cardiolipin synthase (CMP-forming) (CRD1, Q07560); lipase Cldp1 (CENPK1137D_3078, N1P9W4); transacylase Taz1p (CENPK1137D_1833, N1NWI7)

Metabolites:
(2E)-Hexadecenoyl-CoA; 1-MLCL(0:0/10:0/14:1(9Z)/22:0); 1-palmitoylglycerol 3-phosphate; 2-MLCL(10:0/14:1(9Z)/22:0/0:0); CDP-DG(10:0/14:1(9Z)); CDP-DG(22:0/24:1(9Z)); CL(10:0/14:1(9Z)/22:0/24:1(9Z)); Coenzyme A; Cytidine monophosphate; Cytidine triphosphate; Glycerol 3-phosphate; Glycerone phosphate; Hydrogen Ion; NADP; NADPH; PA(10:0/14:1(9Z)); PG(16:0/16:0); PGP(16:0/16:0); Palmityl-CoA; Phosphate; Pyrophosphate; Water

Reactions:
1. Hydrogen Ion + Glycerone phosphate + NADPH => NADP + Glycerol 3-phosphate
2. (2E)-Hexadecenoyl-CoA + Glycerol 3-phosphate => Coenzyme A + 1-palmitoylglycerol 3-phosphate; catalysed by Glycerol-3-phosphate O-acyltransferase (GPT2, SCT1)
3. Palmityl-CoA + 1-palmitoylglycerol 3-phosphate => Coenzyme A + PA(10:0/14:1(9Z)); catalysed by oleoyl-CoA: lysophosphatidate acyltransferase (LOA1, ALE1, TGL4, SLC1, TGL5)
4. Transport: PA(10:0/14:1(9Z)) [Endoplasmic Reticulum] => PA(10:0/14:1(9Z)) [Mitochondrial Outer Membrane]; transporter: ERMES COMPLEX (MMM1, MDM12, MDM10, MDM34)
5. Transport: PA(10:0/14:1(9Z)) [Mitochondrial Outer Membrane] => PA(10:0/14:1(9Z)) [Inner Membrane]; transporter: Ups1/Mdm35p heterodimer (UPS1, MDM35)
6. Cytidine triphosphate + PA(10:0/14:1(9Z)) + Hydrogen Ion => CDP-DG(10:0/14:1(9Z)) + Pyrophosphate; catalysed by Phosphatidate cytidylyltransferase (CDS1, TAM41); EC 2.7.7.41
7. CDP-DG(10:0/14:1(9Z)) + Glycerol 3-phosphate => Cytidine monophosphate + PGP(16:0/16:0) + Hydrogen Ion; catalysed by CDP-diacylglycerol--glycerol-3-phosphate 3-phosphatidyltransferase (PGS1); EC 2.7.8.5
8. Water + PGP(16:0/16:0) => PG(16:0/16:0) + Phosphate; catalysed by Phosphatidylglycerophosphatase GEP4, mitochondrial (GEP4); EC 3.1.3.27
9. PG(16:0/16:0) + CDP-DG(22:0/24:1(9Z)) => Cytidine monophosphate + CL(10:0/14:1(9Z)/22:0/24:1(9Z)) + Hydrogen Ion; catalysed by Cardiolipin synthase (CMP-forming) (CRD1); EC 2.7.8.41
10. CL(10:0/14:1(9Z)/22:0/24:1(9Z)) => CL(10:0/14:1(9Z)/22:0/24:1(9Z)) (the change is not specified)
11. CL(10:0/14:1(9Z)/22:0/24:1(9Z)) => 1-MLCL(0:0/10:0/14:1(9Z)/22:0); catalysed by lipase Cldp1 (CENPK1137D_3078)
12. 1-MLCL(0:0/10:0/14:1(9Z)/22:0) => 2-MLCL(10:0/14:1(9Z)/22:0/0:0)
13. 2-MLCL(10:0/14:1(9Z)/22:0/0:0) => 2-MLCL(10:0/14:1(9Z)/22:0/0:0) (the change is not specified)
14. 2-MLCL(10:0/14:1(9Z)/22:0/0:0) => CL(10:0/14:1(9Z)/22:0/24:1(9Z)); catalysed by transacylase Taz1p (CENPK1137D_1833)

References:
PMID 8196651, PMID 7961476, PMID 15210723, PMID 7476212, PMID 8789261, PMID 9169874, PMID 11544256, PMID 8196765, PMID 24374639, PMID 7608137, PMID 1332308, PMID 8972579, PMID 8203164